Model Exported from COBRA Toolbox (emilpaulitz/PCM): MetaCyc:malate-oxaloacetate shuttle II
Organism: an organism or community that the file does not name
4 reactions and 2 genes.

1. (S)-malate:NAD+ oxidoreductase (R00342), EC 1.1.1.37
   Malate + NAD+ + 0.00206286 prot_G00851 → NADH + Oxaloacetate + H+, proton  (chloroplast)
   Genes: ATAre_6_3G42870

2. (S)-malate:NAD+ oxidoreductase (reversible) (R00342_REV), EC 1.1.1.37
   NADH + Oxaloacetate + H+, proton + 0.0021426 prot_G00851 → Malate + NAD+  (chloroplast)
   Genes: ATAre_6_3G42870

3. (S)-malate:NADP+ oxidoreductase (R00343), EC 1.1.1.82
   NADP+ + Malate + 0.00736568 prot_G01365 → NADPH + Oxaloacetate + H+, proton  (chloroplast)
   Genes: ATAre_6_5G56490

4. (S)-malate:NADP+ oxidoreductase (reversible) (R00343_REV), EC 1.1.1.82
   NADPH + Oxaloacetate + H+, proton + 0.00736568 prot_G01365 → NADP+ + Malate  (chloroplast)
   Genes: ATAre_6_5G56490